563192.3 (emmamglass/ProbioticsAndWomensHealth): Peptidoglycan biosynthesis
Organism: Bilophila wadsworthia 3_1_6
6 reactions and 9 genes.
The model file names no subsystems; reactions are grouped by the subsystem or pathway that their identifiers have in BiGG, VMH, KEGG or MetaCyc, so a group may be only a fragment of its pathway.
The model names genes by KEGG entries, such as dvu:DVU1660. These are probably homologs, not this organism's own genes.

1. Undecaprenyl-diphosphate phosphohydrolase, EC 3.6.1.27
   Bactoprenyl diphosphate + H2O → Undecaprenylphosphate + Phosphate + 2 H+  (cytosol)
   Genes: dvu:DVU1660 or psed:DM292_00360

2. Udpmurac(Oyl-L-Ala-D-Gamma-Glu-L-Lys-D-Ala-D-Ala):Undecaprenyl-Phosphate Phospho-N-Acetylmuramoyl-Pentapeptide-Transferase, EC 2.7.8.13
   UDPMurAc(oyl-L-Ala-D-gamma-Glu-L-Lys-D-Ala-D-Ala) + Undecaprenylphosphate ⇌ MurAc(oyl-L-Ala-D-gamma-Glu-L-Lys-D-Ala-D-Ala)-diphospho- undecaprenol + UMP  (cytosol)
   Genes: lip:LI1101

3. Udp-N-Acetylmuramoyl-L-Alanyl-Gamma-D-Glutamyl-Meso-2,6-Diaminopimeloyl-D-Alanyl-D-Alanine:Undecaprenyl-Phosphate Phospho-N-Acetylmuramoyl-Pentapeptide-Transferase, EC 2.7.8.13
   Undecaprenylphosphate + UDP-N-acetylmuramoyl-L-alanyl-D-glutamyl-6-carboxy-L-lysyl-D-alanyl- D-alanine ⇌ UMP + Undecaprenyl-diphospho-N-acetylmuramoyl-L-alanyl-D-glutamyl-meso-2-6-diaminopimeloyl-D-alanyl-D-alanine  (cytosol)
   Genes: lip:LI1101

4. Udp-N-Acetyl-D-Glucosamine:Undecaprenyl-Diphospho-N-Acetylmuramoyl-L-Alanyl-Gamma-D-Glutamyl-Meso-2,6-Diaminopimeloyl-D-Alanyl-D-Alanine 4-Beta-N-Acetylglucosaminlytransferase, EC 2.4.1.227
   Undecaprenyl-diphospho-N-acetylmuramoyl-L-alanyl-D-glutamyl-meso-2-6-diaminopimeloyl-D-alanyl-D-alanine + UDP-N-acetylglucosamine ⇌ Undecaprenyl-diphospho-N-acetylmuramoyl--N-acetylglucosamine-L-ala-D-glu-meso-2-6-diaminopimeloyl-D-ala-D-ala + UDP  (cytosol)
   Genes: dvu:DVU2504 or lxy:O159_16300

5. Udp-N-Acetyl-D-Glucosamine:N-Acetyl-Alpha-D-Muramyl(Oyl-L-Ala-Gamma-D-Glu-L-Lys-D-Ala-D-Ala)-Diphosphoundecaprenol 4-Beta-N-Acetylglucosaminlytransferase, EC 2.4.1.227
   MurAc(oyl-L-Ala-D-gamma-Glu-L-Lys-D-Ala-D-Ala)-diphospho- undecaprenol + UDP-N-acetylglucosamine ⇌ Undecaprenyl-diphospho-N-acetylmuramoyl-(N-acetylglucosamine)-L-alanyl-gamma-D-glutamyl-L-lysyl-D-alanyl-D-alanine + UDP  (cytosol)
   Genes: dvu:DVU2504 or lxy:O159_16300

6. Udp-N-Acetylmuramoyl-L-Alanyl-D-Glutamyl-L-Lysine:Alanyl-D-Alanine Ligase (Adp-Forming), EC 6.3.2.10
   UDP-N-acetylmuramoyl-L-alanyl-D-glutamyl-L-lysine + ATP + Ala-Ala ⇌ UDP-N-acetylmuramoyl-L-alanyl-D-glutamyl-L-lysyl-D-alanyl-D-alanine + ADP + Phosphate + H+  (cytosol)
   Genes: hmo:HM1_1592 or halk:CUU95_12670 or dpg:DESPIGER_0909 or net:Neut_0908

Genes: dvu:DVU2504, lxy:O159_16300, dvu:DVU1660, psed:DM292_00360, hmo:HM1_1592, halk:CUU95_12670, dpg:DESPIGER_0909, net:Neut_0908, lip:LI1101